Model Exported from COBRA Toolbox (emilpaulitz/PCM): diacylglycerol synthesis, chloroplast
Organism: an organism or community that the file does not name
3 reactions.

1. phosphatic acid phosphatase, EC 3.1.3.4
   H2O, water [chloroplast] + [GP1001] PA(16:0/16:0) [chloroplastMembrane] → Orthophosphate [chloroplast] + [GL0201] DG(16:0/16:0) [chloroplastMembrane]
   Evidence: PMID 17652095

2. phosphatic acid phosphatase, EC 3.1.3.4
   H2O, water [chloroplast] + [GP1001] PA(18:1(9Z)/16:0), prokaryotic [chloroplastMembrane] → Orthophosphate [chloroplast] + [GL0201] DG(18:1(9Z)/16:0), prokaryotic [chloroplastMembrane]
   Evidence: PMID 17652095

3. phosphatic acid phosphatase, EC 3.1.3.4
   H2O, water [chloroplast] + [GP1001] PA(18:1(9Z)_18:2(9Z,12Z)) [chloroplastMembrane] → Orthophosphate [chloroplast] + [GL0201] DG(18:1(9Z)_18:2(9Z,12Z)) [chloroplastMembrane]
   Evidence: PMID 17652095